MM130.1 (migp11/consistency-analysis): Photorespiration (oxidative C2 cycle)
Organism: an organism or community that the file does not name
5 reactions and 1 gene.

1. Glycolate transport via proton symport (rxn05470)
   Glycolate [extracellular] + H+ [extracellular] ⇌ H+ [cytosol] + Glycolate [cytosol]
   Genes: GENE

2. Glycolate oxidase (rxn08655)
   Glycolate + Ubiquinone-8 ⇌ Ubiquinol-8 + Glyoxalate  (cytosol)
   Genes: GENE

3. Glycolate oxidase (rxn08656)
   Glycolate + Menaquinone 8 → Menaquinol 8 + Glyoxalate  (cytosol)
   Genes: GENE

4. Glycolate oxidase (rxn08657)
   2-Demethylmenaquinone 8 + Glycolate → 2-Demethylmenaquinol 8 + Glyoxalate  (cytosol)
   Genes: GENE

5. 2-oxoglutarate transport in via proton symport (rxn05493), EC 2.A.1.6.-
   2-Oxoglutarate [extracellular] + H+ [extracellular] ⇌ H+ [cytosol] + 2-Oxoglutarate [cytosol]
   Genes: GENE